AGORA2 Helicobacter pylori Hp M6: Reactions with no subsystem
Organism: Helicobacter pylori Hp M6
1 reaction.

- 0.0030965 10-Formyltetrahydrofolate + 0.0030965 2-Demethylmenaquinone 8 + 0.0030965 5-Methyltetrahydrofolate + 0.0030965 acyl carrier protein + 0.025011 Peptidoglycan polymer (n subunits) + 0.0030965 Adenosylcobalamin + 0.42793 L-alanine + 0.0030965 S-Adenosyl-L-methionine + 0.2467 L-arginine + 0.20083 L-asparagine + 0.20083 L-aspartate + 40.1102 ATP + 0.0030965 calcium(2+) + 0.0030965 Chloride + 0.010648 cardiolipin (tetraoctadecanoyl, n-C18:0) + 0.010648 cardiolipin (14-methyl-hexadecanoyl, anteiso-C17) + 0.010648 cardiolipin (15-methyl-hexadecanoyl, iso-C17) + 0.0030965 CoA + 0.0030965 Co2+ + 0.025011 core oligosaccharide lipid A + 0.084104 CTP + 0.0030965 Cu2+ + 0.076147 L-cysteine + 0.019515 dATP + 0.01253 dCTP + 0.01253 dGTP + DNA replication + 0.02504 dTDP-L-rhamnose + 0.019515 dTTP + 0.0030965 FAD + 0.0030965 Fe2+ + 0.0030965 Fe3+ + 0.21909 L-glutamine + 0.21909 L-glutamate + 0.50987 Glycine + 0.0030965 Reduced glutathione + 0.13541 GTP + 35.5403 H2O + 0.079264 L-histidine + 0.2418 L-isoleucine + 0.0030965 potassium + 0.02504 KDO(2)-lipid IV(A) with laurate + 0.37539 L-leucine + 0.28544 L-lysine + 0.1278 L-methionine + 0.0030965 magnesium + 0.0030965 Mn2+ + 0.0030965 Menaquinone 8 + 0.0030965 NAD+ + 0.0030965 NADP+ + 0.010648 phosphatidylethanolamine (dioctadecanoyl, n-C18:0) + 0.010648 Phosphatidylethanolamine (14-methyl-hexadecanoyl, anteiso-C17) + 0.010648 Phosphatidylethanolamine (15-methyl-hexadecanoyl, iso-C17) + 0.010648 Phosphatidylglycerol (dioctadecanoyl, n-C18:0) + 0.010648 Phosphatidylglycerol (14-methyl-hexadecanoyl, anteiso-C17) + 0.010648 Phosphatidylglycerol (15-methyl-hexadecanoyl, iso-C17) + 0.15452 L-phenylalanine + 0.0030965 Protoheme + 0.18435 L-proline + Protein biosynthesis + 0.0030965 Putrescine + 0.0030965 Pyridoxal 5-phosphate + 0.0030965 Ubiquinone-8 + 0.0030965 Riboflavin + RNA transcription + 0.17946 L-serine + 0.0030965 Siroheme + 0.0030965 sulfate + 0.0030965 Spermidine + 0.0030965 5,6,7,8-Tetrahydrofolate + 0.0030965 Thiamine diphosphate + 0.21107 L-threonine + 0.047202 L-tryptophan + 0.12068 L-tyrosine + 0.025011 Undecaprenyl diphosphate + 0.090832 UTP + 0.35223 L-valine + 0.0030965 Zinc → 0.025011 Peptidoglycan polymer (n-1 subunits) + 40 ADP + 0.0030965 apoprotein + Produced biomass + 0.0030965 Cobinamide + 0.0030965 5,6-Dimethylbenzimidazole + 40 H+ + 39.9969 phosphate + 0.48461 Diphosphate in the cytoplasm. bio1, no gene assigned.